Path2Models BMID000000140499: Tryptophan metabolism (part 3 of 20)
Organism: Bacillus cereus (strain AH820)
25 reactions and 5739 genes.
The model assigns no subsystems; reactions are grouped by the KEGG pathway of their KEGG reaction, so a group may be only a fragment of its pathway. Arrows are two-way because the pipeline did not curate directions.

(continued) or MetaCyc_GHSL_1385_MONOMER_1294 or MetaCyc_GHSL_1385_MONOMER_1295 or MetaCyc_GHSL_1385_MONOMER_1296 or MetaCyc_GHSL_1385_MONOMER_1297 or MetaCyc_GHSL_1385_MONOMER_1298 or MetaCyc_GHSL_1385_MONOMER_1299 or MetaCyc_GHSL_1385_MONOMER_1300 or MetaCyc_GHSL_1385_MONOMER_1301 or MetaCyc_GHSL_1385_MONOMER_1302 or MetaCyc_GHSL_1385_MONOMER_1303 or MetaCyc_GHSL_1385_MONOMER_1304 or MetaCyc_GHSL_1385_MONOMER_1305 or MetaCyc_GHSL_1385_MONOMER_1306 or MetaCyc_GHSL_1385_MONOMER_1307 or MetaCyc_GHSL_1385_MONOMER_1308 or MetaCyc_GHSL_1385_MONOMER_1309 or MetaCyc_GHSL_1385_MONOMER_1310 or MetaCyc_GHSL_1385_MONOMER_1311 or MetaCyc_GHSL_1385_MONOMER_1312 or MetaCyc_GHSL_1385_MONOMER_1313 or MetaCyc_GHSL_1385_MONOMER_1314 or MetaCyc_GHSL_1385_MONOMER_1315 or MetaCyc_GHSL_1385_MONOMER_1316 or MetaCyc_GHSL_1385_MONOMER_1317 or MetaCyc_GHSL_1385_MONOMER_1318 or MetaCyc_GHSL_1385_MONOMER_1319 or MetaCyc_GHSL_1385_MONOMER_1320 or MetaCyc_GHSL_1385_MONOMER_1321 or MetaCyc_GHSL_1385_MONOMER_1322 or MetaCyc_GHSL_1385_MONOMER_1323 or MetaCyc_GHSL_1385_MONOMER_1324 or MetaCyc_GHSL_1385_MONOMER_1325 or MetaCyc_GHSL_1385_MONOMER_1326 or MetaCyc_GHSL_1385_MONOMER_1327 or MetaCyc_GHSL_1385_MONOMER_1328 or MetaCyc_GHSL_1385_MONOMER_1329 or MetaCyc_GHSL_1385_MONOMER_1330 or MetaCyc_GHSL_1385_MONOMER_1331 or MetaCyc_GHSL_1385_MONOMER_1332 or MetaCyc_GHSL_1385_MONOMER_1333 or MetaCyc_GHSL_1385_MONOMER_1334 or MetaCyc_GHSL_1385_MONOMER_1335 or MetaCyc_GHSL_1385_MONOMER_1336 or MetaCyc_GHSL_1385_MONOMER_1337 or MetaCyc_GHSL_1385_MONOMER_1338 or MetaCyc_GHSL_1385_MONOMER_1339 or MetaCyc_GHSL_1385_MONOMER_1340 or MetaCyc_GHSL_1385_MONOMER_1341 or MetaCyc_GHSL_1385_MONOMER_1342 or MetaCyc_GHSL_1385_MONOMER_1343 or MetaCyc_GHSL_1385_MONOMER_1344 or MetaCyc_GHSL_1385_MONOMER_1345 or MetaCyc_GHSL_1385_MONOMER_1346 or MetaCyc_GHSL_1385_MONOMER_1347 or MetaCyc_GHSL_1385_MONOMER_1348 or MetaCyc_GHSL_1385_MONOMER_1349 or MetaCyc_GHSL_1385_MONOMER_1350 or MetaCyc_GHSL_1385_MONOMER_1351 or MetaCyc_GHSL_1385_MONOMER_1352 or MetaCyc_GHSL_1385_MONOMER_1353 or MetaCyc_GHSL_1385_MONOMER_1354 or MetaCyc_GHSL_1385_MONOMER_1355 or MetaCyc_GHSL_1385_MONOMER_1356 or MetaCyc_GHSL_1385_MONOMER_1357 or MetaCyc_GHSL_1385_MONOMER_1358 or MetaCyc_GHSL_1385_MONOMER_1359 or MetaCyc_GHSL_1385_MONOMER_1360 or MetaCyc_GHSL_1385_MONOMER_1361 or MetaCyc_GHSL_1385_MONOMER_1362 or MetaCyc_GHSL_1385_MONOMER_1363 or MetaCyc_GHSL_1385_MONOMER_1364 or MetaCyc_GHSL_1385_MONOMER_1365 or MetaCyc_GHSL_1385_MONOMER_1366 or MetaCyc_GHSL_1385_MONOMER_1367 or MetaCyc_GHSL_1385_MONOMER_1368 or MetaCyc_GHSL_1385_MONOMER_1369 or MetaCyc_GHSL_1385_MONOMER_1370 or MetaCyc_GHSL_1385_MONOMER_1371 or MetaCyc_GHSL_1385_MONOMER_1372 or MetaCyc_GHSL_1385_MONOMER_1373 or MetaCyc_GHSL_1385_MONOMER_1374 or MetaCyc_GHSL_1385_MONOMER_1375 or MetaCyc_GHSL_1385_MONOMER_1376 or MetaCyc_GHSL_1385_MONOMER_1377 or MetaCyc_GHSL_1385_MONOMER_1378 or MetaCyc_GHSL_1385_MONOMER_1379 or MetaCyc_GHSL_1385_MONOMER_1380 or MetaCyc_GHSL_1385_MONOMER_1381 or MetaCyc_GHSL_1385_MONOMER_1382 or MetaCyc_GHSL_1385_MONOMER_1383 or MetaCyc_GHSL_1385_MONOMER_1384 or MetaCyc_GHSL_1385_MONOMER_1385 or MetaCyc_GHSL_1385_MONOMER_1386 or MetaCyc_GHSL_1385_MONOMER_1387 or MetaCyc_GHSL_1385_MONOMER_1388 or MetaCyc_GHSL_1385_MONOMER_1389 or MetaCyc_GHSL_1385_MONOMER_1390 or MetaCyc_GHSL_1385_MONOMER_1391 or MetaCyc_GHSL_1385_MONOMER_1392 or MetaCyc_GHSL_1385_MONOMER_1393 or MetaCyc_GHSL_1385_MONOMER_1394 or MetaCyc_GHSL_1385_MONOMER_1395 or MetaCyc_GHSL_1385_MONOMER_1396 or MetaCyc_GHSL_1385_MONOMER_1397 or MetaCyc_GHSL_1385_MONOMER_1398 or MetaCyc_GHSL_1385_MONOMER_1399 or MetaCyc_GHSL_1385_MONOMER_1400 or MetaCyc_GHSL_1385_MONOMER_1401 or MetaCyc_GHSL_1385_MONOMER_1402 or MetaCyc_GHSL_1385_MONOMER_1403 or MetaCyc_GHSL_1385_MONOMER_1404 or MetaCyc_GHSL_1385_MONOMER_1405 or MetaCyc_GHSL_1385_MONOMER_1406 or MetaCyc_GHSL_1385_MONOMER_1407 or MetaCyc_GHSL_1385_MONOMER_1408 or MetaCyc_GHSL_1385_MONOMER_1409 or MetaCyc_GHSL_1385_MONOMER_1410 or MetaCyc_GHSL_1385_MONOMER_1411 or MetaCyc_GHSL_1385_MONOMER_1412 or MetaCyc_GHSL_1385_MONOMER_1413 or MetaCyc_GHSL_1385_MONOMER_1414 or MetaCyc_GHSL_1385_MONOMER_1415 or MetaCyc_GHSL_1385_MONOMER_1416 or MetaCyc_GHSL_1385_MONOMER_1417 or MetaCyc_GHSL_1385_MONOMER_1418 or MetaCyc_GHSL_1385_MONOMER_1419 or MetaCyc_GHSL_1385_MONOMER_1420 or MetaCyc_GHSL_1385_MONOMER_1421 or MetaCyc_GHSL_1385_MONOMER_1422 or MetaCyc_GHSL_1385_MONOMER_1423 or MetaCyc_GHSL_1385_MONOMER_1424 or MetaCyc_GHSL_1385_MONOMER_1425 or MetaCyc_GHSL_1385_MONOMER_1426 or MetaCyc_GHSL_1385_MONOMER_1427 or MetaCyc_GHSL_1385_MONOMER_1428 or MetaCyc_GHSL_1385_MONOMER_1429 or MetaCyc_GHSL_1385_MONOMER_1430 or MetaCyc_GHSL_1385_MONOMER_1431 or MetaCyc_GHSL_1385_MONOMER_1432 or MetaCyc_GHSL_1385_MONOMER_1433 or MetaCyc_GHSL_1385_MONOMER_1434 or MetaCyc_GHSL_1385_MONOMER_1435 or MetaCyc_GHSL_1385_MONOMER_1436 or MetaCyc_GHSL_1385_MONOMER_1437 or MetaCyc_GHSL_1385_MONOMER_1438 or MetaCyc_GHSL_1385_MONOMER_1439 or MetaCyc_GHSL_1385_MONOMER_1440 or MetaCyc_GHSL_1385_MONOMER_1441 or MetaCyc_GHSL_1385_MONOMER_1442 or MetaCyc_GHSL_1385_MONOMER_1443 or MetaCyc_GHSL_1385_MONOMER_1444 or MetaCyc_GHSL_1385_MONOMER_1445 or MetaCyc_GHSL_1385_MONOMER_1446 or MetaCyc_GHSL_1385_MONOMER_1447 or MetaCyc_GHSL_1385_MONOMER_1448 or MetaCyc_GHSL_1385_MONOMER_1449 or MetaCyc_GHSL_1385_MONOMER_1450 or MetaCyc_GHSL_1385_MONOMER_1451 or MetaCyc_GHSL_1385_MONOMER_1452 or MetaCyc_GHSL_1385_MONOMER_1453 or MetaCyc_GHSL_1385_MONOMER_1454 or MetaCyc_GHSL_1385_MONOMER_1455 or MetaCyc_GHSL_1385_MONOMER_1456 or MetaCyc_GHSL_1385_MONOMER_1457 or MetaCyc_GHSL_1385_MONOMER_1458 or MetaCyc_GHSL_1385_MONOMER_1459 or MetaCyc_GHSL_1385_MONOMER_1460 or MetaCyc_GHSL_1385_MONOMER_1461 or MetaCyc_GHSL_1385_MONOMER_1462 or MetaCyc_GHSL_1385_MONOMER_1463 or MetaCyc_GHSL_1385_MONOMER_1464 or MetaCyc_GHSL_1385_MONOMER_1465 or MetaCyc_GHSL_1385_MONOMER_1466 or MetaCyc_GHSL_1385_MONOMER_1467 or MetaCyc_GHSL_1385_MONOMER_1468 or MetaCyc_GHSL_1385_MONOMER_1469 or MetaCyc_GHSL_1385_MONOMER_1470 or MetaCyc_GHSL_1385_MONOMER_1471 or MetaCyc_GHSL_1385_MONOMER_1472 or MetaCyc_GHSL_1385_MONOMER_1473 or MetaCyc_GHSL_1385_MONOMER_1474 or MetaCyc_GHSL_1385_MONOMER_1475 or MetaCyc_GHSL_1385_MONOMER_1476 or MetaCyc_GHSL_1385_MONOMER_1477 or MetaCyc_GHSL_1385_MONOMER_1478 or MetaCyc_GHSL_1385_MONOMER_1479 or MetaCyc_GHSL_1385_MONOMER_1480 or MetaCyc_GHSL_1385_MONOMER_1481 or MetaCyc_GHSL_1385_MONOMER_1482 or MetaCyc_GHSL_1385_MONOMER_1483 or MetaCyc_GHSL_1385_MONOMER_1484 or MetaCyc_GHSL_1385_MONOMER_1485 or MetaCyc_GHSL_1385_MONOMER_1486 or MetaCyc_GHSL_1385_MONOMER_1487 or MetaCyc_GHSL_1385_MONOMER_1488 or MetaCyc_GHSL_1385_MONOMER_1489 or MetaCyc_GHSL_1385_MONOMER_1490 or MetaCyc_GHSL_1385_MONOMER_1491 or MetaCyc_GHSL_1385_MONOMER_1492 or MetaCyc_GHSL_1385_MONOMER_1493 or MetaCyc_GHSL_1385_MONOMER_1494 or MetaCyc_GHSL_1385_MONOMER_1495 or MetaCyc_GHSL_1385_MONOMER_1496 or MetaCyc_GHSL_1385_MONOMER_1497 or MetaCyc_GHSL_1385_MONOMER_1498 or MetaCyc_GHSL_1385_MONOMER_1499 or MetaCyc_GHSL_1385_MONOMER_1500 or MetaCyc_GHSL_1385_MONOMER_1501 or MetaCyc_GHSL_1385_MONOMER_1502 or MetaCyc_GHSL_1385_MONOMER_1503 or MetaCyc_GHSL_1385_MONOMER_1504 or MetaCyc_GHSL_1385_MONOMER_1505 or MetaCyc_GHSL_1385_MONOMER_1506 or MetaCyc_GHSL_1385_MONOMER_1507 or MetaCyc_GHSL_1385_MONOMER_1508 or MetaCyc_GHSL_1385_MONOMER_1509 or MetaCyc_GHSL_1385_MONOMER_1510 or MetaCyc_GHSL_1385_MONOMER_1511 or MetaCyc_GHSL_1385_MONOMER_1512 or MetaCyc_GHSL_1385_MONOMER_1513 or MetaCyc_GHSL_1385_MONOMER_1514 or MetaCyc_GHSL_1385_MONOMER_1515 or MetaCyc_GHSL_1385_MONOMER_1516 or MetaCyc_GHSL_1385_MONOMER_1517 or MetaCyc_GHSL_1385_MONOMER_1518 or MetaCyc_GHSL_1385_MONOMER_1519 or MetaCyc_GHSL_1385_MONOMER_1520 or MetaCyc_GHSL_1385_MONOMER_1521 or MetaCyc_GHSL_1385_MONOMER_1522 or MetaCyc_GHSL_1385_MONOMER_1523 or MetaCyc_GHSL_1385_MONOMER_1524 or MetaCyc_GHSL_1385_MONOMER_1525 or MetaCyc_GHSL_1385_MONOMER_1526 or MetaCyc_GHSL_1385_MONOMER_1527 or MetaCyc_GHSL_1385_MONOMER_1528 or MetaCyc_GHSL_1385_MONOMER_1529 or MetaCyc_GHSL_1385_MONOMER_1530 or MetaCyc_GHSL_1385_MONOMER_1531 or MetaCyc_GHSL_1385_MONOMER_1532 or MetaCyc_GHSL_1385_MONOMER_1533 or MetaCyc_GHSL_1385_MONOMER_1534 or MetaCyc_GHSL_1385_MONOMER_1535 or MetaCyc_GHSL_1385_MONOMER_1536 or MetaCyc_GHSL_1385_MONOMER_1537 or MetaCyc_GHSL_1385_MONOMER_1538 or MetaCyc_GHSL_1385_MONOMER_1539 or MetaCyc_GHSL_1385_MONOMER_1540 or MetaCyc_GHSL_1385_MONOMER_1541 or MetaCyc_GHSL_1385_MONOMER_1542 or MetaCyc_GHSL_1385_MONOMER_1543 or MetaCyc_GHSL_1385_MONOMER_1544 or MetaCyc_GHSL_1385_MONOMER_1545 or MetaCyc_GHSL_1385_MONOMER_1546 or MetaCyc_GHSL_1385_MONOMER_1547 or MetaCyc_GHSL_1385_MONOMER_1548 or MetaCyc_GHSL_1385_MONOMER_1549 or MetaCyc_GHSL_1385_MONOMER_1550 or MetaCyc_GHSL_1385_MONOMER_1551 or MetaCyc_GHSL_1385_MONOMER_1552 or MetaCyc_GHSL_1385_MONOMER_1553 or MetaCyc_GHSL_1385_MONOMER_1554 or MetaCyc_GHSL_1385_MONOMER_1555 or MetaCyc_GHSL_1385_MONOMER_1556 or MetaCyc_GHSL_1385_MONOMER_1557 or MetaCyc_GHSL_1385_MONOMER_1558 or MetaCyc_GHSL_1385_MONOMER_1559 or MetaCyc_GHSL_1385_MONOMER_1560 or MetaCyc_GHSL_1385_MONOMER_1561 or MetaCyc_GHSL_1385_MONOMER_1562 or MetaCyc_GHSL_1385_MONOMER_1563 or MetaCyc_GHSL_1385_MONOMER_1564 or MetaCyc_GHSL_1385_MONOMER_1565 or MetaCyc_GHSL_1385_MONOMER_1566 or MetaCyc_GHSL_1385_MONOMER_1567 or MetaCyc_GHSL_1385_MONOMER_1568 or MetaCyc_GHSL_1385_MONOMER_1569 or MetaCyc_GHSL_1385_MONOMER_1570 or MetaCyc_GHSL_1385_MONOMER_1571 or MetaCyc_GHSL_1385_MONOMER_1572 or MetaCyc_GHSL_1385_MONOMER_1573 or MetaCyc_GHSL_1385_MONOMER_1574 or MetaCyc_GHSL_1385_MONOMER_1575 or MetaCyc_GHSL_1385_MONOMER_1576 or MetaCyc_GHSL_1385_MONOMER_1577 or MetaCyc_GHSL_1385_MONOMER_1578 or MetaCyc_GHSL_1385_MONOMER_1579 or MetaCyc_GHSL_1385_MONOMER_1580 or MetaCyc_GHSL_1385_MONOMER_1581 or MetaCyc_GHSL_1385_MONOMER_1582 or MetaCyc_GHSL_1385_MONOMER_1583 or MetaCyc_GHSL_1385_MONOMER_1584 or MetaCyc_GHSL_1385_MONOMER_1585 or MetaCyc_GHSL_1385_MONOMER_1586 or MetaCyc_GHSL_1385_MONOMER_1587 or MetaCyc_GHSL_1385_MONOMER_1588 or MetaCyc_GHSL_1385_MONOMER_1589 or MetaCyc_GHSL_1385_MONOMER_1590 or MetaCyc_GHSL_1385_MONOMER_1591 or MetaCyc_GHSL_1385_MONOMER_1592 or MetaCyc_GHSL_1385_MONOMER_1593 or MetaCyc_GHSL_1385_MONOMER_1594 or MetaCyc_GHSL_1385_MONOMER_1595 or MetaCyc_GHSL_1385_MONOMER_1596 or MetaCyc_GHSL_1385_MONOMER_1597 or MetaCyc_GHSL_1385_MONOMER_1598 or MetaCyc_GHSL_1385_MONOMER_1599 or MetaCyc_GHSL_1385_MONOMER_1600 or MetaCyc_GHSL_1385_MONOMER_1601 or MetaCyc_GHSL_1385_MONOMER_1602 or MetaCyc_GHSL_1385_MONOMER_1603 or MetaCyc_GHSL_1385_MONOMER_1604 or MetaCyc_GHSL_1385_MONOMER_1605 or MetaCyc_GHSL_1385_MONOMER_1606 or MetaCyc_GHSL_1385_MONOMER_1607 or MetaCyc_GHSL_1385_MONOMER_1608 or MetaCyc_GHSL_1385_MONOMER_1609 or MetaCyc_GHSL_1385_MONOMER_1610 or MetaCyc_GHSL_1385_MONOMER_1611 or MetaCyc_GHSL_1385_MONOMER_1612 or MetaCyc_GHSL_1385_MONOMER_1613 or MetaCyc_GHSL_1385_MONOMER_1614 or MetaCyc_GHSL_1385_MONOMER_1615 or MetaCyc_GHSL_1385_MONOMER_1616 or MetaCyc_GHSL_1385_MONOMER_1617 or MetaCyc_GHSL_1385_MONOMER_1618 or MetaCyc_GHSL_1385_MONOMER_1619 or MetaCyc_GHSL_1385_MONOMER_1620 or MetaCyc_GHSL_1385_MONOMER_1621 or MetaCyc_GHSL_1385_MONOMER_1622 or MetaCyc_GHSL_1385_MONOMER_1623 or MetaCyc_GHSL_1385_MONOMER_1624 or MetaCyc_GHSL_1385_MONOMER_1625 or MetaCyc_GHSL_1385_MONOMER_1626 or MetaCyc_GHSL_1385_MONOMER_1627 or MetaCyc_GHSL_1385_MONOMER_1628 or MetaCyc_GHSL_1385_MONOMER_1629 or MetaCyc_GHSL_1385_MONOMER_1630 or MetaCyc_GHSL_1385_MONOMER_1631 or MetaCyc_GHSL_1385_MONOMER_1632 or MetaCyc_GHSL_1385_MONOMER_1633 or MetaCyc_GHSL_1385_MONOMER_1634 or MetaCyc_GHSL_1385_MONOMER_1635 or MetaCyc_GHSL_1385_MONOMER_1636 or MetaCyc_GHSL_1385_MONOMER_1637 or MetaCyc_GHSL_1385_MONOMER_1638 or MetaCyc_GHSL_1385_MONOMER_1639 or MetaCyc_GHSL_1385_MONOMER_1640 or MetaCyc_GHSL_1385_MONOMER_1641 or MetaCyc_GHSL_1385_MONOMER_1642 or MetaCyc_GHSL_1385_MONOMER_1643 or MetaCyc_GHSL_1385_MONOMER_1644 or MetaCyc_GHSL_1385_MONOMER_1645 or MetaCyc_GHSL_1385_MONOMER_1646 or MetaCyc_GHSL_1385_MONOMER_1647 or MetaCyc_GHSL_1385_MONOMER_1648 or MetaCyc_GHSL_1385_MONOMER_1649 or MetaCyc_GHSL_1385_MONOMER_1650 or MetaCyc_GHSL_1385_MONOMER_1651 or MetaCyc_GHSL_1385_MONOMER_1652 or MetaCyc_GHSL_1385_MONOMER_1653 or MetaCyc_GHSL_1385_MONOMER_1654 or MetaCyc_GHSL_1385_MONOMER_1655 or MetaCyc_GHSL_1385_MONOMER_1656 or MetaCyc_GHSL_1385_MONOMER_1657 or MetaCyc_GHSL_1385_MONOMER_1658 or MetaCyc_GHSL_1385_MONOMER_1659 or MetaCyc_GHSL_1385_MONOMER_1660 or MetaCyc_GHSL_1385_MONOMER_1661 or MetaCyc_GHSL_1385_MONOMER_1662 or MetaCyc_GHSL_1385_MONOMER_1663 or MetaCyc_GHSL_1385_MONOMER_1664 or MetaCyc_GHSL_1385_MONOMER_1665 or MetaCyc_GHSL_1385_MONOMER_1666 or MetaCyc_GHSL_1385_MONOMER_1667 or MetaCyc_GHSL_1385_MONOMER_1668 or MetaCyc_GHSL_1385_MONOMER_1669 or MetaCyc_GHSL_1385_MONOMER_1670 or MetaCyc_GHSL_1385_MONOMER_1671 or MetaCyc_GHSL_1385_MONOMER_1672 or MetaCyc_GHSL_1385_MONOMER_1673 or MetaCyc_GHSL_1385_MONOMER_1674 or MetaCyc_GHSL_1385_MONOMER_1675 or MetaCyc_GHSL_1385_MONOMER_1676 or MetaCyc_GHSL_1385_MONOMER_1677 or MetaCyc_GHSL_1385_MONOMER_1678 or MetaCyc_GHSL_1385_MONOMER_1679 or MetaCyc_GHSL_1385_MONOMER_1680 or MetaCyc_GHSL_1385_MONOMER_1681 or MetaCyc_GHSL_1385_MONOMER_1682 or MetaCyc_GHSL_1385_MONOMER_1683 or MetaCyc_GHSL_1385_MONOMER_1684 or MetaCyc_GHSL_1385_MONOMER_1685 or MetaCyc_GHSL_1385_MONOMER_1686 or MetaCyc_GHSL_1385_MONOMER_1687 or MetaCyc_GHSL_1385_MONOMER_1688 or MetaCyc_GHSL_1385_MONOMER_1689 or MetaCyc_GHSL_1385_MONOMER_1690 or MetaCyc_GHSL_1385_MONOMER_1691 or MetaCyc_GHSL_1385_MONOMER_1692 or MetaCyc_GHSL_1385_MONOMER_1693 or MetaCyc_GHSL_1385_MONOMER_1694 or MetaCyc_GHSL_1385_MONOMER_1695 or MetaCyc_GHSL_1385_MONOMER_1696 or MetaCyc_GHSL_1385_MONOMER_1697 or MetaCyc_GHSL_1385_MONOMER_1698 or MetaCyc_GHSL_1385_MONOMER_1699 or MetaCyc_GHSL_1385_MONOMER_1700 or MetaCyc_GHSL_1385_MONOMER_1701 or MetaCyc_GHSL_1385_MONOMER_1702 or MetaCyc_GHSL_1385_MONOMER_1703 or MetaCyc_GHSL_1385_MONOMER_1704 or MetaCyc_GHSL_1385_MONOMER_1705 or MetaCyc_GHSL_1385_MONOMER_1706 or MetaCyc_GHSL_1385_MONOMER_1707 or MetaCyc_GHSL_1385_MONOMER_1708 or MetaCyc_GHSL_1385_MONOMER_1709 or MetaCyc_GHSL_1385_MONOMER_1710 or MetaCyc_GHSL_1385_MONOMER_1711 or MetaCyc_GHSL_1385_MONOMER_1712 or MetaCyc_GHSL_1385_MONOMER_1713 or MetaCyc_GHSL_1385_MONOMER_1714 or MetaCyc_GHSL_1385_MONOMER_1715 or MetaCyc_GHSL_1385_MONOMER_1716 or MetaCyc_GHSL_1385_MONOMER_1717 or MetaCyc_GHSL_1385_MONOMER_1718 or MetaCyc_GHSL_1385_MONOMER_1719 or MetaCyc_GHSL_1385_MONOMER_1720 or MetaCyc_GHSL_1385_MONOMER_1721 or MetaCyc_GHSL_1385_MONOMER_1722 or MetaCyc_GHSL_1385_MONOMER_1723 or MetaCyc_GHSL_1385_MONOMER_1724 or MetaCyc_GHSL_1385_MONOMER_1725 or MetaCyc_GHSL_1385_MONOMER_1726 or MetaCyc_GHSL_1385_MONOMER_1727 or MetaCyc_GHSL_1385_MONOMER_1728 or MetaCyc_GHSL_1385_MONOMER_1729 or MetaCyc_GHSL_1385_MONOMER_1730 or MetaCyc_GHSL_1385_MONOMER_1731 or MetaCyc_GHSL_1385_MONOMER_1732 or MetaCyc_GHSL_1385_MONOMER_1733 or MetaCyc_GHSL_1385_MONOMER_1734 or MetaCyc_GHSL_1385_MONOMER_1735 or MetaCyc_GHSL_1385_MONOMER_1736 or MetaCyc_GHSL_1385_MONOMER_1737 or MetaCyc_GHSL_1385_MONOMER_1738 or MetaCyc_GHSL_1385_MONOMER_1739 or MetaCyc_GHSL_1385_MONOMER_1740 or MetaCyc_GHSL_1385_MONOMER_1741 or MetaCyc_GHSL_1385_MONOMER_1742 or MetaCyc_GHSL_1385_MONOMER_1743 or MetaCyc_GHSL_1385_MONOMER_1744 or MetaCyc_GHSL_1385_MONOMER_1745 or MetaCyc_GHSL_1385_MONOMER_1746 or MetaCyc_GHSL_1385_MONOMER_1747 or MetaCyc_GHSL_1385_MONOMER_1748 or MetaCyc_GHSL_1385_MONOMER_1749 or MetaCyc_GHSL_1385_MONOMER_1750 or MetaCyc_GHSL_1385_MONOMER_1751 or MetaCyc_GHSL_1385_MONOMER_1752 or MetaCyc_GHSL_1385_MONOMER_1753 or MetaCyc_GHSL_1385_MONOMER_1754 or MetaCyc_GHSL_1385_MONOMER_1755 or MetaCyc_GHSL_1385_MONOMER_1756 or MetaCyc_GHSL_1385_MONOMER_1757 or MetaCyc_GHSL_1385_MONOMER_1758 or MetaCyc_GHSL_1385_MONOMER_1759 or MetaCyc_GHSL_1385_MONOMER_1760 or MetaCyc_GHSL_1385_MONOMER_1761 or MetaCyc_GHSL_1385_MONOMER_1762 or MetaCyc_GHSL_1385_MONOMER_1763 or MetaCyc_GHSL_1385_MONOMER_1764 or MetaCyc_GHSL_1385_MONOMER_1765 or MetaCyc_GHSL_1385_MONOMER_1766 or MetaCyc_GHSL_1385_MONOMER_1767 or MetaCyc_GHSL_1385_MONOMER_1768 or MetaCyc_GHSL_1385_MONOMER_1769 or MetaCyc_GHSL_1385_MONOMER_1770 or MetaCyc_GHSL_1385_MONOMER_1771 or MetaCyc_GHSL_1385_MONOMER_1772 or MetaCyc_GHSL_1385_MONOMER_1773 or MetaCyc_GHSL_1385_MONOMER_1774 or MetaCyc_GHSL_1385_MONOMER_1775 or MetaCyc_GHSL_1385_MONOMER_1776 or MetaCyc_GHSL_1385_MONOMER_1777 or MetaCyc_GHSL_1385_MONOMER_1778 or MetaCyc_GHSL_1385_MONOMER_1779 or MetaCyc_GHSL_1385_MONOMER_1780 or MetaCyc_GHSL_1385_MONOMER_1781 or MetaCyc_GHSL_1385_MONOMER_1782 or MetaCyc_GHSL_1385_MONOMER_1783 or MetaCyc_GHSL_1385_MONOMER_1784 or MetaCyc_GHSL_1385_MONOMER_1785 or MetaCyc_GHSL_1385_MONOMER_1786 or MetaCyc_GHSL_1385_MONOMER_1787 or MetaCyc_GHSL_1385_MONOMER_1788 or MetaCyc_GHSL_1385_MONOMER_1789 or MetaCyc_GHSL_1385_MONOMER_1790 or MetaCyc_GHSL_1385_MONOMER_1791 or MetaCyc_GHSL_1385_MONOMER_1792 or MetaCyc_GHSL_1385_MONOMER_1793 or MetaCyc_GHSL_1385_MONOMER_1794 or MetaCyc_GHSL_1385_MONOMER_1795 or MetaCyc_GHSL_1385_MONOMER_1796 or MetaCyc_GHSL_1385_MONOMER_1797 or MetaCyc_GHSL_1385_MONOMER_1798 or MetaCyc_GHSL_1385_MONOMER_1799 or MetaCyc_GHSL_1385_MONOMER_1800 or MetaCyc_GHSL_1385_MONOMER_1801 or MetaCyc_GHSL_1385_MONOMER_1802 or MetaCyc_GHSL_1385_MONOMER_1803 or MetaCyc_GHSL_1385_MONOMER_1804 or MetaCyc_GHSL_1385_MONOMER_1805 or MetaCyc_GHSL_1385_MONOMER_1806 or MetaCyc_GHSL_1385_MONOMER_1807 or MetaCyc_GHSL_1385_MONOMER_1808 or MetaCyc_GHSL_1385_MONOMER_1809 or MetaCyc_GHSL_1385_MONOMER_1810 or MetaCyc_GHSL_1385_MONOMER_1811 or MetaCyc_GHSL_1385_MONOMER_1812 or MetaCyc_GHSL_1385_MONOMER_1813 or MetaCyc_GHSL_1385_MONOMER_1814 or MetaCyc_GHSL_1385_MONOMER_1815 or MetaCyc_GHSL_1385_MONOMER_1816 or MetaCyc_GHSL_1385_MONOMER_1817 or MetaCyc_GHSL_1385_MONOMER_1818 or MetaCyc_GHSL_1385_MONOMER_1819 or MetaCyc_GHSL_1385_MONOMER_1820 or MetaCyc_GHSL_1385_MONOMER_1821 or MetaCyc_GHSL_1385_MONOMER_1822 or MetaCyc_GHSL_1385_MONOMER_1823 or MetaCyc_GHSL_1385_MONOMER_1824 or MetaCyc_GHSL_1385_MONOMER_1825 or MetaCyc_GHSL_1385_MONOMER_1826 or MetaCyc_GHSL_1385_MONOMER_1827 or MetaCyc_GHSL_1385_MONOMER_1828 or MetaCyc_GHSL_1385_MONOMER_1829 or MetaCyc_GHSL_1385_MONOMER_1830 or MetaCyc_GHSL_1385_MONOMER_1831 or MetaCyc_GHSL_1385_MONOMER_1832 or MetaCyc_GHSL_1385_MONOMER_1833 or MetaCyc_GHSL_1385_MONOMER_1834 or MetaCyc_GHSL_1385_MONOMER_1835 or MetaCyc_GHSL_1385_MONOMER_1836 or MetaCyc_GHSL_1385_MONOMER_1837 or MetaCyc_GHSL_1385_MONOMER_1838 or MetaCyc_GHSL_1385_MONOMER_1839 or MetaCyc_GHSL_1385_MONOMER_1840 or MetaCyc_GHSL_1385_MONOMER_1841 or MetaCyc_GHSL_1385_MONOMER_1842 or MetaCyc_GHSL_1385_MONOMER_1843 or MetaCyc_GHSL_1385_MONOMER_1844 or MetaCyc_GHSL_1385_MONOMER_1845 or MetaCyc_GHSL_1385_MONOMER_1846 or MetaCyc_GHSL_1385_MONOMER_1847 or MetaCyc_GHSL_1385_MONOMER_1848 or MetaCyc_GHSL_1385_MONOMER_1849 or MetaCyc_GHSL_1385_MONOMER_1850 or MetaCyc_GHSL_1385_MONOMER_1851 or MetaCyc_GHSL_1385_MONOMER_1852 or MetaCyc_GHSL_1385_MONOMER_1853 or MetaCyc_GHSL_1385_MONOMER_1854 or MetaCyc_GHSL_1385_MONOMER_1855 or MetaCyc_GHSL_1385_MONOMER_1856 or MetaCyc_GHSL_1385_MONOMER_1857 or MetaCyc_GHSL_1385_MONOMER_1858 or MetaCyc_GHSL_1385_MONOMER_1859 or MetaCyc_GHSL_1385_MONOMER_1860 or MetaCyc_GHSL_1385_MONOMER_1861 or MetaCyc_GHSL_1385_MONOMER_1862 or MetaCyc_GHSL_1385_MONOMER_1863 or MetaCyc_GHSL_1385_MONOMER_1864 or MetaCyc_GHSL_1385_MONOMER_1865 or MetaCyc_GHSL_1385_MONOMER_1866 or MetaCyc_GHSL_1385_MONOMER_1867 or MetaCyc_GHSL_1385_MONOMER_1868 or MetaCyc_GHSL_1385_MONOMER_1869 or MetaCyc_GHSL_1385_MONOMER_1870 or MetaCyc_GHSL_1385_MONOMER_1871 or MetaCyc_GHSL_1385_MONOMER_1872 or MetaCyc_GHSL_1385_MONOMER_1873 or MetaCyc_GHSL_1385_MONOMER_1874 or MetaCyc_GHSL_1385_MONOMER_1875 or MetaCyc_GHSL_1385_MONOMER_1876 or MetaCyc_GHSL_1385_MONOMER_1877 or MetaCyc_GHSL_1385_MONOMER_1878 or MetaCyc_GHSL_1385_MONOMER_1879 or MetaCyc_GHSL_1385_MONOMER_1880